iCBI665 (TrinhLab/ctherm-gem): Nucleotides
Organism: an organism or community that the file does not name
3 reactions and 4 genes.
The model file names no subsystems; reactions are grouped by the subsystem or pathway that their identifiers have in BiGG, VMH, KEGG or MetaCyc, so a group may be only a fragment of its pathway.

reaction | equation | compartment | EC | gene rule | PMID
ATP sulfate adenylyltransferase | ATP + Sulfate → PPi + APS | cytosol_0 | 2.7.7.4 | CLO1313_RS00635_CDS_1 or CLO1313_RS00630_CDS_1 | -
ATP dCMP phosphotransferase | ATP + H+ + dCMP → ADP + dCDP | cytosol_0 | 2.7.4.13, 2.7.4.14, 2.7.4.25 | CLO1313_RS07635_CDS_1 | -
ATP dIDP phosphotransferase | ATP + dIDP → ADP + dITP | cytosol_0 | 2.7.4.6 | CLO1313_RS07615_CDS_1 | -

Genes: CLO1313_RS00635_CDS_1, CLO1313_RS00630_CDS_1, CLO1313_RS07635_CDS_1, CLO1313_RS07615_CDS_1